One subsystem of 645463.57 (emmamglass/PATHGENN), a genome-scale metabolic model of Clostridioides difficile R20291: 9 reactions and 17 genes.
The model file names no subsystems; reactions are grouped by the subsystem or pathway that their identifiers have in BiGG, VMH, KEGG or MetaCyc, so a group may be only a fragment of its pathway.
The model names genes by KEGG entries, such as cdc:CD196_0669. These are probably homologs, not this organism's own genes.

1. Aminomethyltransferase, EC 1.4.4.2, 1.8.1.4, 2.1.2.10
   NAD + Glycine + Tetrahydrofolate <=> NADH + CO2 + NH3 + 5-10-Methylenetetrahydrofolate  (cytosol)
   Genes: cdc:CD196_0669 or cdc:CD196_0040 or cdc:CD196_1581 or cdc:CD196_1580 or cdf:CD630_07290

2. (R)-Glycerate:NADP+ oxidoreductase, EC 1.1.1.60
   Glycerate + NADP <=> Tartronate semialdehyde + NADPH + H+  (cytosol)
   Genes: cdc:CD196_2655

3. 2-Hydroxy-3-Oxopropionate Reductase, EC 1.1.1.60
   NAD + Glycerate <=> NADH + H+ + Tartronate semialdehyde  (cytosol)
   Genes: cdc:CD196_2655

4. Oxalate Decarboxylase, EC 4.1.1.2
   Oxalate + H+ => CO2 + Formate  (cytosol)
   Genes: bbar:RHAL1_03023

5. Nad+ Oxidoreductase, EC 1.17.1.9, 1.2.1.2
   Formate + NAD => CO2 + NADH  (cytosol)
   Genes: clg:Calag_1200 or laqu:R2C4_16760 or tos:Theos_1375 or colw:A3Q33_18170

6. CAT, EC 1.11.1.21, 1.11.1.6
   2 H2O2 => 2 H2O + O2  (cytosol)
   Genes: rsa:RSal33209_0845

7. Phosphoglycolate Phosphatase, Glyoxysomal, EC 3.1.3.18
   2-Phosphoglycolate + H2O => Phosphate + Glycolate  (cytosol)
   Genes: cdc:CD196_3397 or cdc:CD196_2412

8. (S)-2-Hydroxy-Acid Oxidase, EC 1.1.3.15
   O2 + Glycolate => H2O2 + Glyoxalate  (cytosol)
   Genes: bts:Btus_1991 or cdf:CD630_11730

9. 2-Keto-4-Hydroxyglutaric Aldolase, EC 4.1.3.16, 4.1.3.42
   4-Hydroxy-2-oxoglutarate <=> Pyruvate + Glyoxalate  (cytosol)
   Genes: cdc:CD196_3441

Genes: clg:Calag_1200, laqu:R2C4_16760, tos:Theos_1375, colw:A3Q33_18170, cdc:CD196_0669, cdc:CD196_0040, cdc:CD196_1581, cdc:CD196_1580, cdf:CD630_07290, cdc:CD196_2655, bbar:RHAL1_03023, rsa:RSal33209_0845, cdc:CD196_3397, cdc:CD196_2412, bts:Btus_1991, cdf:CD630_11730, cdc:CD196_3441

Subsystem: Glyoxylate and dicarboxylate metabolism